One subsystem of TBepi2057_SEED_model (celawson87/reverseEcology), a genome-scale metabolic model of an organism or community that the file does not name: 6 reactions and 2 genes.
The model file names no subsystems; reactions are grouped by the subsystem or pathway that their identifiers have in BiGG, VMH, KEGG or MetaCyc, so a group may be only a fragment of its pathway.

reaction | equation | compartment | EC | gene rule | PMID
L-Leucine:2-oxoglutarate aminotransferase | 2-Oxoglutarate + L-Leucine <-> 4MOP + L-Glutamate | cytosol_0 | 2.6.1.6 | kb|g.261663.CDS.95 | -
L-Isoleucine:2-oxoglutarate aminotransferase | 2-Oxoglutarate + L-Isoleucine <-> 3MOP + L-Glutamate | cytosol_0 | 2.6.1.42 | kb|g.261663.CDS.95 | -
L-Valine:2-oxoglutarate aminotransferase | 2-Oxoglutarate + L-Valine <-> 3-Methyl-2-oxobutanoate + L-Glutamate | cytosol_0 | 2.6.1.6 | kb|g.261663.CDS.95 | -
3-methylbutanoyl-CoA:enzyme N6-(dihydrolipoyl)lysine | Isovaleryl-CoA + Dihydrolipoamide <-> S-(3-Methylbutanoyl)-dihydrolipoamide-E + CoA | cytosol_0 | 2.3.1.168 | kb|g.261663.CDS.346 | -
(S)-2-methylbutanoyl-CoA:enzyme N6-(dihydrolipoyl)lysine | Dihydrolipoamide + 2-Methylbutyryl-CoA <-> CoA + S-(2-Methylbutanoyl)-dihydrolipoamide-E | cytosol_0 | 2.3.1.168 | kb|g.261663.CDS.346 | -
2-methylpropanoyl-CoA:enzyme N6-(dihydrolipoyl)lysine | Dihydrolipoamide + Isobutyryl-CoA <-> CoA + S-(2-Methylpropionyl)-dihydrolipoamide | cytosol_0 | 2.3.1.168 | kb|g.261663.CDS.346 | -

Subsystem: Valine, leucine and isoleucine degradation